One subsystem of S1SBMLmodel (Benjamin-Reyes-S/MitoCore-curation-workflow), a genome-scale metabolic model of Homo sapiens: 9 reactions.

- L-Histidine [external] → L-Histidine [cytosol]. HIStiDF L-histidine transport via diffusion (extracellular to cytosol), no gene assigned.
- L-Isoleucine [external] → L-Isoleucine [cytosol]. ILEtec L-isoleucine transport via diffusion (extracellular to cytosol), no gene assigned.
- L-Leucine [external] → L-Leucine [cytosol]. LEUtec L-leucine transport via diffusion (extracellular to cytosol), no gene assigned.
- L-Lysine [external] → L-Lysine [cytosol]. LYStiDF L-lysine transport via diffusion (extracellular to cytosol), no gene assigned.
- L-Methionine [external] → L-Methionine [cytosol]. METtec L-methionine transport via diffusion (extracellular to cytosol), no gene assigned.
- L-Phenylalanine [external] → L-Phenylalanine [cytosol]. PHEtec L-phenylalanine transport via diffusion (extracellular to cytosol), no gene assigned.
- L-Threonine [external] → L-Threonine [cytosol]. r2534 L-threonine transport, no gene assigned. Closed in the default model.
- L-Tryptophan [external] → L-Tryptophan [cytosol]. TRPt L-tryptophan transport, no gene assigned.
- L-Valine [external] → L-Valine [cytosol]. VALtec L-valine transport via diffusion (extracellular to cytosol), no gene assigned.

Subsystem: Boundary conditions - essential amino acids